Vitamin B6 metabolism in an organism or community that the file does not name
Subsystem of HOT1A3_6OrMore_gapfill_model_SEED_model (wosnat/HOT1A3-model), a genome-scale metabolic model of an organism or community that the file does not name. It holds 5 reactions and 3 genes.
The model file names no subsystems; reactions are grouped by the subsystem or pathway that their identifiers have in BiGG, VMH, KEGG or MetaCyc, so a group may be only a fragment of its pathway.

reaction | equation | compartment | EC | gene rule | PMID
rxn04070_c0: pyridoxine 5'-phosphate synthase | 1-deoxy-D-xylulose5-phosphate + 3-Amino-2-oxopropyl phosphate -> 2 H2O + Phosphate + H+ + Pyridoxine phosphate | cytosol_0 | 2.6.99.2 | ACZ81_RS03545 | -
rxn00209_c0: Pyridoxine 5-phosphate:oxygen oxidoreductase (deaminating) | O2 + Pyridoxine phosphate -> Pyridoxal phosphate + H2O2 | cytosol_0 | 1.4.3.5 | ACZ81_RS13095 | -
rxn01331_c0: D-erythrose 4-phosphate:NAD+ oxidoreductase | H2O + NAD + D-Erythrose4-phosphate -> NADH + 2 H+ + 4-Phosphoerythronate | cytosol_0 | 1.2.1.72 | ACZ81_RS03940 | -
rxn00208_c0: Pyridoxamine-5'-phosphate:oxygen oxidoreductase (deaminating) | H2O + O2 + Pyridoxamine phosphate -> NH3 + Pyridoxal phosphate + H2O2 | cytosol_0 | 1.4.3.5 | ACZ81_RS13095 | -
rxn05144_c0: Pyridoxal 5 phosphate synthase | D-Ribulose5-phosphate + Glyceraldehyde3-phosphate + L-Glutamine -> Phosphate + 3 H2O + Pyridoxal phosphate + L-Glutamate + H+ | cytosol_0 | - | unknown gene | -

Genes: ACZ81_RS03545, ACZ81_RS03940, ACZ81_RS13095